Benzoate degradation in Azotobacter vinelandii CA
Subsystem of Path2Models BMID000000142427, a genome-scale metabolic model of Azotobacter vinelandii CA. It holds 28 reactions and 60 genes.
The model assigns no subsystems; reactions are grouped by the KEGG pathway of their KEGG reaction, so a group may be only a fragment of its pathway. Arrows are two-way because the pipeline did not curate directions.

reaction | equation | compartment | EC | gene rule | PMID
(S)-3-Hydroxybutanoyl-CoA hydro-lyase | H2O + crotonoyl-CoA(4-) ⇌ (S)-3-hydroxybutanoyl-CoA(4-) | intracellular | 4.2.1.-, 4.2.1.116, 4.2.1.17, 4.2.1.55 | AvCA_10710 or AvCA_14440 | -
(S)-3-Hydroxybutanoyl-CoA:NADP+ oxidoreductase | H(+) + acetoacetyl-CoA(4-) + NADPH ⇌ (S)-3-hydroxybutanoyl-CoA(4-) + NADP(+) | intracellular | 1.1.1.157, 1.1.1.35 | AvCA_25220 or AvCA_33790 or AvCA_14440 or AvCA_17350 | -
4-hydroxybenzoate,NADPH:oxygen oxidoreductase (3-hydroxylating) | H2O + 3,4-dihydroxybenzoate + NADP(+) ⇌ H(+) + 4-hydroxybenzoate + dioxygen + NADPH | intracellular | 1.14.13.2, 1.14.13.33 | AvCA_14390 | -
4-Hydroxybenzoyl-CoA hydrolase | H2O + 4-hydroxybenzoyl-CoA(4-) ⇌ H(+) + CoA + 4-hydroxybenzoate | intracellular | 3.1.2.23 | AvCA_14220 or AvCA_36680 | -
4-Hydroxybenzoate:CoA ligase (AMP-forming) | diphosphate(3-) + AMP + 4-hydroxybenzoyl-CoA(4-) ⇌ CoA + 4-hydroxybenzoate + ATP | intracellular | 6.2.1.27 | AvCA_14220 or AvCA_36680 | -
4-hydroxybenzoate,NADH:oxygen oxidoreductase (3-hydroxylating) | H2O + 3,4-dihydroxybenzoate + NAD(+) ⇌ H(+) + NADH(2-) + 4-hydroxybenzoate + dioxygen | intracellular | 1.14.13.33 | AvCA_14390 | -
benzene,NADH:oxygene 1,2-oxidoreductase | H(+) + NADH(2-) + benzene + dioxygen ⇌ cis-1,2-dihydrobenzene-1,2-diol + NAD(+) | intracellular | 1.14.12.3 | AvCA_42200 | -
phenol hydroxylase | H2O + phenol + NAD(+) ⇌ H(+) + NADH(2-) + benzene + dioxygen | intracellular | 1.14.13.- | AvCA_08810 or AvCA_08820 or AvCA_08830 or AvCA_08840 or AvCA_08850 or AvCA_08860 or AvCA_30710 or AvCA_30720 or AvCA_30730 or AvCA_30740 or AvCA_30750 or AvCA_30760 | -
phenol hydroxylase | H(+) + NADH(2-) + phenol + dioxygen ⇌ catechol + H2O + NAD(+) | intracellular | 1.14.13.-, 1.14.13.29, 1.14.13.7 | AvCA_08810 or AvCA_08820 or AvCA_08830 or AvCA_08840 or AvCA_08850 or AvCA_08860 or AvCA_30710 or AvCA_30720 or AvCA_30730 or AvCA_30740 or AvCA_30750 or AvCA_30760 | -
(1R,6S)-1,6-dihydroxycyclohexa-2,4-diene-1-carboxylate:NAD+ oxidoreductase (decarboxylating) | NADH(2-) + CO(2) + catechol ⇌ (1R,6S)-1,6-dihydroxycyclohexa-2,4-diene-1-carboxylate + NAD(+) | intracellular | 1.3.1.25 | AvCA_08620 | -
R05621 | H(+) + NADH(2-) + benzoate + dioxygen ⇌ (1R,6S)-1,6-dihydroxycyclohexa-2,4-diene-1-carboxylate + NAD(+) | intracellular | 1.14.12.10 | AvCA_08590 or AvCA_08600 or AvCA_08610 | -
R05622 | H(+) + benzoate + dioxygen + NADPH ⇌ (1R,6S)-1,6-dihydroxycyclohexa-2,4-diene-1-carboxylate + NADP(+) | intracellular | 1.14.12.10 | AvCA_08590 or AvCA_08600 or AvCA_08610 | -
2-Hydroxymuconate semialdehyde:NAD+ 6-oxidoreductase | 2-Hydroxymuconate semialdehyde + H2O + NAD(+) ⇌ H(+) + NADH(2-) + (3E)-2-oxohex-3-enedioate | intracellular | 1.2.1.-, 1.2.1.32, 1.2.1.85 | AvCA_08730 or AvCA_30620 | -
R03966 | (3E)-2-oxohex-3-enedioate ⇌ (3E)-2-oxohex-3-enedioate | intracellular | 5.3.2.-, 5.3.2.6 | AvCA_08790 or AvCA_45080 | -
acetaldehyde:NAD+ oxidoreductase (CoA-acetylating) | H(+) + NADH(2-) + acetyl-CoA(4-) ⇌ CoA + acetaldehyde + NAD(+) | intracellular | 1.2.1.10 | AvCA_08700 or AvCA_30580 or AvCA_42130 | -
4-hydroxy-2-oxopentanoate pyruvate-lyase (acetaldehyde-forming) | pyruvate + acetaldehyde ⇌ 4-hydroxy-2-oxopentanoate | intracellular | 4.1.3.39 | AvCA_08740 or AvCA_15130 or AvCA_30570 or AvCA_42120 | -
R02601 | H2O + 2-Hydroxy-2,4-pentadienoate ⇌ 4-hydroxy-2-oxopentanoate | intracellular | 4.2.1.-, 4.2.1.80 | AvCA_08670 or AvCA_15110 or AvCA_30610 | -
Protocatechuate:oxygen 3,4-oxidoreductase (decyclizing) | 2 H(+) + 3-carboxy-cis,cis-muconate(3-) ⇌ 3,4-dihydroxybenzoate + dioxygen | intracellular | 1.13.11.3 | AvCA_38250 or AvCA_38260 | -
Protocatechuate:oxygen 4,5-oxidoreductase (decyclizing) | H(+) + 4-Carboxy-2-hydroxymuconate semialdehyde ⇌ 3,4-dihydroxybenzoate + dioxygen | intracellular | 1.13.11.8 | AvCA_42210 or AvCA_42220 | -
Acetyl-CoA:acetyl-CoA C-acetyltransferase | CoA + acetoacetyl-CoA(4-) ⇌ 2 acetyl-CoA(4-) | intracellular | 2.3.1.16, 2.3.1.9 | AvCA_07370 or AvCA_14260 or AvCA_16380 or AvCA_17360 or AvCA_22240 or AvCA_23640 | -
Succinyl-CoA:acetyl-CoA C-acyltransferase | CoA + 3-oxoadipyl-CoA(5-) ⇌ acetyl-CoA(4-) + succinyl-CoA(5-) | intracellular | 2.3.1.-, 2.3.1.16, 2.3.1.174 | AvCA_38200 | -
4-carboxy-4-hydroxy-2-oxoadipate oxaloacetate-lyase (pyruvate-forming) | pyruvate + oxaloacetate ⇌ 2-hydroxy-4-oxobutane-1,2,4-tricarboxylate | intracellular | 4.1.3.17, 4.1.3.- | AvCA_31280 | -
R04399 | (1E)-4-oxobut-1-ene-1,2,4-tricarboxylate + H2O ⇌ 2-hydroxy-4-oxobutane-1,2,4-tricarboxylate | intracellular | 4.2.1.-, 4.2.1.83 | AvCA_31270 | -
4-hydroxy-4-methyl-2-oxoglutarate pyruvate-lyase (pyruvate-forming) | 2 pyruvate ⇌ 4-hydroxy-4-methyl-2-oxoglutarate(2-) | intracellular | 4.1.3.17 | AvCA_31280 | -
2-Carboxy-2,5-dihydro-5-oxofuran-2-acetate lyase (decyclizing) | H(+) + 3-carboxy-cis,cis-muconate(3-) ⇌ 2-(carboxylatomethyl)-5-oxo-2,5-dihydro-2-furoate(2-) | intracellular | 5.5.1.2 | AvCA_21250 or AvCA_38190 | -
4-Carboxymuconolactone carboxy-lyase | H(+) + 2-(carboxylatomethyl)-5-oxo-2,5-dihydro-2-furoate(2-) ⇌ CO(2) + 5-oxo-4,5-dihydro-2-furylacetate | intracellular | 4.1.1.44 | AvCA_02340 or AvCA_32360 or AvCA_38170 or AvCA_41770 | -
4-carboxymethylbut-3-en-4-olide enol-lactonohydrolase | H2O + 5-oxo-4,5-dihydro-2-furylacetate ⇌ H(+) + 3-oxoadipate | intracellular | 3.1.1.24 | AvCA_38180 | -
R07839 | (1E)-4-oxobut-1-ene-1,2,4-tricarboxylate ⇌ (1E)-4-oxobut-1-ene-1,2,4-tricarboxylate | intracellular | 5.3.3.16 | AvCA_31290 | -